Glyoxylate and dicarboxylate metabolism in Hippea maritima DSM 10411
Subsystem of KBase model GCF_000194135.1, a genome-scale metabolic model of Hippea maritima DSM 10411. It holds 6 reactions and 6 genes.
The model file names no subsystems; reactions are grouped by the subsystem or pathway that their identifiers have in BiGG, VMH, KEGG or MetaCyc, so a group may be only a fragment of its pathway.

1. (R,R)-tartrate hydro-lyase (oxaloacetate-forming), EC 4.2.1.32
   Tartrate -> H2O + Oxaloacetate  (cytosol)
   Genes: HIPMA_RS00675 or HIPMA_RS00670

2. hydrogen-peroxide:hydrogen-peroxide oxidoreductase, EC 1.11.1.21, 1.11.1.6
   2 H2O2 -> 2 H2O + O2  (cytosol)
   Genes: HIPMA_RS05230

3. Glycolate:oxygen 2-oxidoreductase, EC 1.1.3.15
   O2 + Glycolate -> H2O2 + Glyoxalate  (cytosol)
   Genes: HIPMA_RS05775

4. aldehyde dehydrogenase (glyoxylate, NAD)
   H2O + NAD + Glyoxalate <-> NADH + 2 H+ + Oxalate  (cytosol)
   Genes: HIPMA_RS04415

5. Formate:NAD+ oxidoreductase, EC 1.17.1.9, 1.2.1.2
   NAD + Formate -> NADH + CO2  (cytosol)
   Genes: HIPMA_RS04590

6. hydroxypyruvate carboxy-lyase (glycolaldehyde-forming), EC 4.1.1.40
   CO2 + Glycolaldehyde -> H+ + Hydroxypyruvate  (cytosol)